# Microbial metabolism in diverse environments - Halopseudomonas pelagia (part 1 of 2)
KEGG pathway hpeg01120
Organism: Halopseudomonas pelagia (Prokaryotes > Bacteria > other Gammaproteobacteria > Halopseudomonas)
Projected from a reference pathway through KEGG orthologs, so not all of it need apply to this organism.
Class: Pathway map

Catechol meta-cleavage, catechol => acetyl-CoA / 4-methylcatechol => propanoyl-CoA (module M00569, complete in this genome):
(1) Catechol <=> 2-Hydroxymuconate semialdehyde. Catechol + Oxygen <=> 2-Hydroxymuconate semialdehyde (R00816, EC 1.13.11.2). Catalysed by catechol 2,3-dioxygenase: EAO82_00570, EAO82_09410.
(2) 2-Hydroxymuconate semialdehyde <=> 2-Hydroxymuconate. 2-Hydroxymuconate semialdehyde + NAD+ + H2O <=> 2-Hydroxymuconate + NADH + H+ (R02762, EC 1.2.1.85). Catalysed by aminomuconate-semialdehyde/2-hydroxymuconate-6-semialdehyde dehydrogenase: EAO82_00565, EAO82_09415.
(3) 2-Hydroxymuconate <=> gamma-Oxalocrotonate (R03966, EC 5.3.2.6). Catalysed by 4-oxalocrotonate tautomerase: EAO82_00535, EAO82_09445.
(4) gamma-Oxalocrotonate <=> 2-Hydroxy-2,4-pentadienoate. gamma-Oxalocrotonate <=> 2-Hydroxy-2,4-pentadienoate + CO2 (R02602, EC 4.1.1.77). Catalysed by 2-oxo-3-hexenedioate decarboxylase: dmpH (EAO82_00540), dmpH (EAO82_09440).
Alternative to steps 2-4: 2-Hydroxymuconate semialdehyde <=> 2-Hydroxy-2,4-pentadienoate. 2-Hydroxy-2,4-pentadienoate + Formate <=> 2-Hydroxymuconate semialdehyde + H2O (R02604, EC 3.7.1.9). Catalysed by 2-hydroxymuconate-semialdehyde hydrolase: EAO82_00560, EAO82_09420.
(5) 2-Hydroxy-2,4-pentadienoate <=> 4-Hydroxy-2-oxopentanoate. 2-Hydroxy-2,4-pentadienoate + H2O <=> 4-Hydroxy-2-oxopentanoate (R02601, EC 4.2.1.80). Catalysed by 2-oxopent-4-enoate/cis-2-oxohex-4-enoate hydratase: dmpE (EAO82_00555), dmpE (EAO82_09425).
(6) 4-Hydroxy-2-oxopentanoate <=> Pyruvate + Acetaldehyde. Acetaldehyde + Pyruvate <=> 4-Hydroxy-2-oxopentanoate (R00750, EC 4.1.3.39). Catalysed by 4-hydroxy 2-oxovalerate aldolase: dmpG (EAO82_00545), dmpG (EAO82_09435).
(7) Acetaldehyde <=> Acetyl-CoA. Acetaldehyde + CoA + NAD+ <=> Acetyl-CoA + NADH + H+ (R00228, EC 1.2.1.10). Catalysed by acetaldehyde dehydrogenase: EAO82_00550, EAO82_09430.
(8) New starting compound: 4-Methylcatechol <=> 2-Hydroxy-5-methyl-cis,cis-muconic semialdehyde. 4-Methylcatechol + Oxygen <=> 2-Hydroxy-5-methyl-cis,cis-muconic semialdehyde (R05295, EC 1.13.11.2). Catalysed by catechol 2,3-dioxygenase: EAO82_00570, EAO82_09410.
(9) 2-Hydroxy-5-methyl-cis,cis-muconic semialdehyde <=> 2-Hydroxy-5-methyl-cis,cis-muconate. 2-Hydroxy-5-methyl-cis,cis-muconic semialdehyde + NAD+ + H2O <=> 2-Hydroxy-5-methyl-cis,cis-muconate + NADH + H+ (R05353, EC 1.2.1.85). Catalysed by aminomuconate-semialdehyde/2-hydroxymuconate-6-semialdehyde dehydrogenase: EAO82_00565, EAO82_09415.
(10) 2-Hydroxy-5-methyl-cis,cis-muconate <=> 2-Oxo-5-methyl-cis-muconate (R05389, EC 5.3.2.6). Catalysed by 4-oxalocrotonate tautomerase: EAO82_00535, EAO82_09445.
(11) 2-Oxo-5-methyl-cis-muconate <=> 2-Hydroxy-cis-hex-2,4-dienoate. 2-Oxo-5-methyl-cis-muconate <=> 2-Hydroxy-cis-hex-2,4-dienoate + CO2 (R05374, EC 4.1.1.77). Catalysed by 2-oxo-3-hexenedioate decarboxylase: dmpH.
Alternative to steps 9-11: 2-Hydroxy-5-methyl-cis,cis-muconic semialdehyde <=> 2-Hydroxy-cis-hex-2,4-dienoate. 2-Hydroxy-5-methyl-cis,cis-muconic semialdehyde + H2O <=> Formate + 2-Hydroxy-cis-hex-2,4-dienoate (R05865, EC 3.7.1.9). Catalysed by 2-hydroxymuconate-semialdehyde hydrolase: EAO82_00560, EAO82_09420.
(12) 2-Hydroxy-cis-hex-2,4-dienoate <=> 4-Hydroxy-2-oxohexanoic acid. 2-Hydroxy-cis-hex-2,4-dienoate + H2O <=> 4-Hydroxy-2-oxohexanoic acid (R05864, EC 4.2.1.132). Catalysed by 2-oxopent-4-enoate/cis-2-oxohex-4-enoate hydratase: dmpE.
(13) 4-Hydroxy-2-oxohexanoic acid <=> Pyruvate + Propanal. Reaction R05298. No gene is listed for this step.
(14) Propanal <=> Propanoyl-CoA. Reaction R09097. No gene is listed for this step.

Benzoate degradation, benzoate => catechol / methylbenzoate => methylcatechol (module M00551, complete in this genome):
(1) Benzoate <=> (1R,6S)-1,6-Dihydroxycyclohexa-2,4-diene-1-carboxylate. Benzoate + NADH + H+ + Oxygen <=> (1R,6S)-1,6-Dihydroxycyclohexa-2,4-diene-1-carboxylate + NAD+ (R05621, EC 1.14.12.10). Catalysed by benzoate/toluate 1,2-dioxygenase subunit alpha: benA (EAO82_00595); benzoate/toluate 1,2-dioxygenase subunit beta: benB (EAO82_00590); benzoate/toluate 1,2-dioxygenase reductase component: EAO82_00585.
(2) (1R,6S)-1,6-Dihydroxycyclohexa-2,4-diene-1-carboxylate <=> Catechol. (1R,6S)-1,6-Dihydroxycyclohexa-2,4-diene-1-carboxylate + NAD+ <=> Catechol + NADH + CO2 + H+ (R00813, EC 1.3.1.25). Catalysed by dihydroxycyclohexadiene carboxylate dehydrogenase: EAO82_00580.
(3) New starting compound: Toluate <=> cis-1,2-Dihydroxy-4-methylcyclohexa-3,5-diene-1-carboxylate. Toluate + Oxygen + NADH + H+ <=> cis-1,2-Dihydroxy-4-methylcyclohexa-3,5-diene-1-carboxylate + NAD+ (R05290, EC 1.14.12.-). Catalysed by benzoate/toluate 1,2-dioxygenase subunit alpha: benA; benzoate/toluate 1,2-dioxygenase subunit beta: benB; benzoate/toluate 1,2-dioxygenase reductase component: EAO82_00585.
(4) cis-1,2-Dihydroxy-4-methylcyclohexa-3,5-diene-1-carboxylate <=> 4-Methylcatechol. cis-1,2-Dihydroxy-4-methylcyclohexa-3,5-diene-1-carboxylate + NAD+ <=> 4-Methylcatechol + CO2 + NADH + H+ (R05292, EC 1.3.1.67). Catalysed by dihydroxycyclohexadiene carboxylate dehydrogenase: EAO82_00580.
(5) New starting compound: o-Toluate <=> 1,2-Dihydroxy-6-methylcyclohexa-3,5-dienecarboxylate. o-Toluate + Oxygen + NADH + H+ <=> 1,2-Dihydroxy-6-methylcyclohexa-3,5-dienecarboxylate + NAD+ (R05428, EC 1.14.12.-). Catalysed by benzoate/toluate 1,2-dioxygenase subunit alpha: benA; benzoate/toluate 1,2-dioxygenase subunit beta: benB; benzoate/toluate 1,2-dioxygenase reductase component: EAO82_00585.
(6) 1,2-Dihydroxy-6-methylcyclohexa-3,5-dienecarboxylate <=> 2,3-Dihydroxytoluene. 1,2-Dihydroxy-6-methylcyclohexa-3,5-dienecarboxylate + NAD+ <=> 2,3-Dihydroxytoluene + NADH + CO2 + H+ (R05314, EC 1.3.1.68). Catalysed by dihydroxycyclohexadiene carboxylate dehydrogenase: EAO82_00580.
(7) New starting compound: m-Methylbenzoate <=> 1,6-Dihydroxy-5-methylcyclohexa-2,4-dienecarboxylate. m-Methylbenzoate + NADH + Oxygen + H+ <=> 1,6-Dihydroxy-5-methylcyclohexa-2,4-dienecarboxylate + NAD+ (R05665, EC 1.14.12.-). Catalysed by benzoate/toluate 1,2-dioxygenase subunit alpha: benA; benzoate/toluate 1,2-dioxygenase subunit beta: benB; benzoate/toluate 1,2-dioxygenase reductase component: EAO82_00585.
(8) 1,6-Dihydroxy-5-methylcyclohexa-2,4-dienecarboxylate <=> 2,3-Dihydroxytoluene. 1,6-Dihydroxy-5-methylcyclohexa-2,4-dienecarboxylate + NAD+ <=> 2,3-Dihydroxytoluene + CO2 + NADH + H+ (R05309, EC 1.3.1.-). Catalysed by dihydroxycyclohexadiene carboxylate dehydrogenase: EAO82_00580.

Methylcitrate cycle (module M00982, complete in this genome):
(1) Oxaloacetate + Propanoyl-CoA <=> 2-Methylcitrate. 2-Methylcitrate + CoA <=> Propanoyl-CoA + Oxaloacetate + H2O (R00931, EC 2.3.3.5). Catalysed by 2-methylcitrate synthase: EAO82_14670.
(2) 2-Methylcitrate <=> 2-Methyl-trans-aconitate. 2-Methylcitrate <=> 2-Methyl-trans-aconitate + H2O (R11263, EC 4.2.1.117). Catalysed by 2-methylcitrate dehydratase (2-methyl-trans-aconitate forming): acnD (EAO82_14665).
(3) 2-Methyl-trans-aconitate <=> (Z)-But-2-ene-1,2,3-tricarboxylate (R11264, EC 5.3.3.-). Catalysed by 2-methylaconitate isomerase: prpF (EAO82_14660).
(4) (Z)-But-2-ene-1,2,3-tricarboxylate <=> (2S,3R)-3-Hydroxybutane-1,2,3-tricarboxylate. (2S,3R)-3-Hydroxybutane-1,2,3-tricarboxylate <=> (Z)-But-2-ene-1,2,3-tricarboxylate + H2O (R04425, EC 4.2.1.99). Catalysed by aconitate hydratase 2 / 2-methylisocitrate dehydratase: acnB (EAO82_13430); aconitate hydratase A / 2-methylisocitrate dehydratase: acnA (EAO82_15570).
(5) (2S,3R)-3-Hydroxybutane-1,2,3-tricarboxylate <=> Succinate. (2S,3R)-3-Hydroxybutane-1,2,3-tricarboxylate <=> Pyruvate + Succinate (R00409, EC 4.1.3.30). Catalysed by isocitrate/methylisocitrate lyase: EAO82_13000; methylisocitrate lyase: EAO82_14675.
(6) Succinate <=> Fumarate. Quinone + Succinate <=> Hydroquinone + Fumarate (R02164, EC 1.3.5.1). Catalysed by succinate dehydrogenase flavoprotein subunit: EAO82_10760; succinate dehydrogenase iron-sulfur subunit: EAO82_10765; succinate dehydrogenase cytochrome b subunit: sdhC (EAO82_10750); succinate dehydrogenase membrane anchor subunit: sdhD (EAO82_10755).
(7) Fumarate <=> (S)-Malate. (S)-Malate <=> Fumarate + H2O (R01082, EC 4.2.1.2). Catalysed by fumarate hydratase, class I: EAO82_16395; fumarate hydratase, class II: fumC (EAO82_08360).
(8) (S)-Malate <=> Oxaloacetate. (S)-Malate + Quinone <=> Oxaloacetate + Hydroquinone (R00361, EC 1.1.5.4). Catalysed by malate dehydrogenase (quinone): mqo (EAO82_17775).

Ectoine biosynthesis, aspartate => ectoine (module M00033, complete in this genome):
(1) L-Aspartate <=> 4-Phospho-L-aspartate. ATP + L-Aspartate <=> ADP + 4-Phospho-L-aspartate (R00480, EC 2.7.2.4). Catalysed by aspartate kinase: EAO82_08045, EAO82_16630.
(2) 4-Phospho-L-aspartate <=> L-Aspartate 4-semialdehyde. L-Aspartate 4-semialdehyde + Orthophosphate + NADP+ <=> 4-Phospho-L-aspartate + NADPH + H+ (R02291, EC 1.2.1.11). Catalysed by aspartate-semialdehyde dehydrogenase: asd (EAO82_11530), EAO82_11535.
(3) L-Aspartate 4-semialdehyde <=> L-2,4-Diaminobutanoate. L-Glutamate + L-Aspartate 4-semialdehyde <=> 2-Oxoglutarate + L-2,4-Diaminobutanoate (R06977, EC 2.6.1.76). Catalysed by diaminobutyrate-2-oxoglutarate transaminase: ectB (EAO82_16620).
(4) L-2,4-Diaminobutanoate <=> N(gamma)-Acetyldiaminobutyrate. L-2,4-Diaminobutanoate + Acetyl-CoA <=> N(gamma)-Acetyldiaminobutyrate + CoA (R06978, EC 2.3.1.178). Catalysed by L-2,4-diaminobutyric acid acetyltransferase: ectA (EAO82_16615).
(5) N(gamma)-Acetyldiaminobutyrate <=> Ectoine. N(gamma)-Acetyldiaminobutyrate <=> H2O + Ectoine (R06979, EC 4.2.1.108). Catalysed by L-ectoine synthase: EAO82_16625.

Pentose phosphate pathway, non-oxidative phase, fructose-6P => ribose-5P (module M00007, complete in this genome):
(1) D-Fructose 6-phosphate + D-Glyceraldehyde 3-phosphate <=> D-Erythrose 4-phosphate + D-Xylulose 5-phosphate (R01067, EC 2.2.1.1). Catalysed by transketolase: tkt (EAO82_19435).
(2) D-Erythrose 4-phosphate + D-Fructose 6-phosphate <=> Sedoheptulose 7-phosphate + D-Glyceraldehyde 3-phosphate. Sedoheptulose 7-phosphate + D-Glyceraldehyde 3-phosphate <=> D-Erythrose 4-phosphate + D-Fructose 6-phosphate (R08575, EC 2.2.1.2). Catalysed by transaldolase: tal (EAO82_10545).
(3) Sedoheptulose 7-phosphate + D-Glyceraldehyde 3-phosphate <=> D-Ribose 5-phosphate + D-Xylulose 5-phosphate (R01641, EC 2.2.1.1). Catalysed by transketolase: tkt.
(4) D-Xylulose 5-phosphate <=> D-Ribulose 5-phosphate. D-Ribulose 5-phosphate <=> D-Xylulose 5-phosphate (R01529, EC 5.1.3.1). Catalysed by ribulose-phosphate 3-epimerase: EAO82_19555.
(5) D-Ribulose 5-phosphate <=> D-Ribose 5-phosphate. D-Ribose 5-phosphate <=> D-Ribulose 5-phosphate (R01056, EC 5.3.1.6). Catalysed by ribose 5-phosphate isomerase A: rpiA (EAO82_19220).

Entner-Doudoroff pathway, glucose-6P => glyceraldehyde-3P + pyruvate (module M00008, complete in this genome):
(1) beta-D-Glucose 6-phosphate <=> D-Glucono-1,5-lactone 6-phosphate. beta-D-Glucose 6-phosphate + NADP+ <=> D-Glucono-1,5-lactone 6-phosphate + NADPH + H+ (R02736, EC 1.1.1.363, 1.1.1.49). Catalysed by glucose-6-phosphate 1-dehydrogenase: zwf (EAO82_02365).
(2) D-Glucono-1,5-lactone 6-phosphate <=> 6-Phospho-D-gluconate. D-Glucono-1,5-lactone 6-phosphate + H2O <=> 6-Phospho-D-gluconate (R02035, EC 3.1.1.31). Catalysed by 6-phosphogluconolactonase: pgl (EAO82_16345).
(3) 6-Phospho-D-gluconate <=> 2-Dehydro-3-deoxy-6-phospho-D-gluconate. 6-Phospho-D-gluconate <=> 2-Dehydro-3-deoxy-6-phospho-D-gluconate + H2O (R02036, EC 4.2.1.12). Catalysed by phosphogluconate dehydratase: EAO82_16350.
(4) 2-Dehydro-3-deoxy-6-phospho-D-gluconate <=> D-Glyceraldehyde 3-phosphate + Pyruvate (R05605, EC 4.1.2.14). Catalysed by 2-dehydro-3-deoxyphosphogluconate aldolase / (4S)-4-hydroxy-2-oxoglutarate aldolase: EAO82_16340.

Assimilatory nitrate reduction, nitrate => ammonia (module M00531, complete in this genome):
(1) Nitrate <=> Nitrite. Nitrite + Acceptor + H2O <=> Nitrate + Reduced acceptor (R00798, EC 1.7.99.-). Catalysed by assimilatory nitrate reductase catalytic subunit: EAO82_10860.
(2) Nitrite <=> Ammonia. Ammonia + 3 NAD+ + 2 H2O <=> Nitrite + 3 NADH + 3 H+ (R00787, EC 1.7.1.4). Catalysed by nitrite reductase [NAD(P)H] small subunit: EAO82_10870; nitrite reductase [NAD(P)H] large subunit: EAO82_10875. Alternatively: Ammonia + 3 NADP+ + 2 H2O <=> Nitrite + 3 NADPH + 3 H+ (R00789, EC 1.7.1.4). Catalysed by nitrite reductase [NAD(P)H] small subunit: EAO82_10870; nitrite reductase [NAD(P)H] large subunit: EAO82_10875.

Benzene degradation, benzene => catechol (module M00548, complete in this genome):
(1) Benzene <=> Phenol. Benzene + Oxygen + NADH + H+ <=> Phenol + NAD+ + H2O (R10042, EC 1.14.13.244). Catalysed by phenol/toluene 2-monooxygenase (NADH) P3/A3: EAO82_09390; phenol/toluene 2-monooxygenase (NADH) P1/A1: EAO82_09380; phenol/toluene 2-monooxygenase (NADH) P2/A2: EAO82_09385; phenol/toluene 2-monooxygenase (NADH) P4/A4: EAO82_09395; phenol/toluene 2-monooxygenase (NADH) P5/A5: EAO82_09400; phenol/toluene 2-monooxygenase (NADH) P0/A0: EAO82_09375.
(2) Phenol <=> Catechol. Phenol + Oxygen + NADH + H+ <=> Catechol + NAD+ + H2O (R10043, EC 1.14.13.244). Catalysed by phenol/toluene 2-monooxygenase (NADH) P3/A3: EAO82_09390; phenol/toluene 2-monooxygenase (NADH) P1/A1: EAO82_09380; phenol/toluene 2-monooxygenase (NADH) P2/A2: EAO82_09385; phenol/toluene 2-monooxygenase (NADH) P4/A4: EAO82_09395; phenol/toluene 2-monooxygenase (NADH) P5/A5: EAO82_09400; phenol/toluene 2-monooxygenase (NADH) P0/A0: EAO82_09375.

Phosphate acetyltransferase-acetate kinase pathway, acetyl-CoA => acetate (module M00579, complete in this genome):
(1) Acetyl-CoA <=> Acetyl phosphate. Acetyl-CoA + Orthophosphate <=> CoA + Acetyl phosphate (R00230, EC 2.3.1.8). Catalysed by phosphate acetyltransferase: EAO82_18610.
(2) Acetyl phosphate <=> Acetate. ATP + Acetate <=> ADP + Acetyl phosphate (R00315, EC 2.7.2.1). Catalysed by acetate kinase: EAO82_18605.

Pentose phosphate pathway (Pentose phosphate cycle) (module M00004, partly present):
(1) beta-D-Glucose 6-phosphate <=> D-Glucono-1,5-lactone 6-phosphate. Reaction R02736 (zwf), as in step 1 of module M00008. Alternatively: beta-D-Glucose 6-phosphate + NAD+ <=> D-Glucono-1,5-lactone 6-phosphate + NADH + H+ (R10907, EC 1.1.1.363). Catalysed by glucose-6-phosphate 1-dehydrogenase: zwf.
(2) D-Glucono-1,5-lactone 6-phosphate <=> 6-Phospho-D-gluconate. Reaction R02035 (pgl), as in step 2 of module M00008.
(3) 6-Phospho-D-gluconate <=> D-Ribulose 5-phosphate. Reaction R01528 or R10221. No gene is listed for this step.
(4) D-Ribulose 5-phosphate <=> D-Xylulose 5-phosphate. Reaction R01529 (EAO82_19555), as in step 4 of module M00007.
(5) From the product of step 3: D-Ribulose 5-phosphate <=> D-Ribose 5-phosphate. Reaction R01056 (rpiA), as in step 5 of module M00007.
(6) D-Ribose 5-phosphate + D-Xylulose 5-phosphate <=> Sedoheptulose 7-phosphate + D-Glyceraldehyde 3-phosphate. Reaction R01641 (tkt), as in step 3 of module M00007.
(7) Sedoheptulose 7-phosphate + D-Glyceraldehyde 3-phosphate <=> D-Erythrose 4-phosphate + D-Fructose 6-phosphate. Reaction R08575 (tal), as in step 2 of module M00007.
(8) D-Erythrose 4-phosphate + D-Xylulose 5-phosphate <=> D-Fructose 6-phosphate + D-Glyceraldehyde 3-phosphate. Reaction R01067 (tkt), as in step 1 of module M00007.
(9) D-Fructose 6-phosphate <=> alpha-D-Glucose 6-phosphate. alpha-D-Glucose 6-phosphate <=> D-Fructose 6-phosphate (R13199, EC 5.3.1.9). Catalysed by glucose-6-phosphate isomerase: EAO82_15795.
(10) alpha-D-Glucose 6-phosphate <=> beta-D-Glucose 6-phosphate (R02739, EC 5.1.3.15, 5.3.1.9). Catalysed by glucose-6-phosphate 1-epimerase: EAO82_12860; glucose-6-phosphate isomerase: EAO82_15795.

Reductive pentose phosphate cycle (Calvin cycle) (module M00165, partly present):
(1) CO2 + D-Ribulose 1,5-bisphosphate <=> 3-Phospho-D-glycerate. Reaction R00024. No gene is listed for this step.
(2) 3-Phospho-D-glycerate <=> 3-Phospho-D-glyceroyl phosphate. ATP + 3-Phospho-D-glycerate <=> ADP + 3-Phospho-D-glyceroyl phosphate (R01512, EC 2.7.2.3). Catalysed by phosphoglycerate kinase: pgk (EAO82_19425).
(3) 3-Phospho-D-glyceroyl phosphate <=> D-Glyceraldehyde 3-phosphate. D-Glyceraldehyde 3-phosphate + Orthophosphate + NAD+ <=> 3-Phospho-D-glyceroyl phosphate + NADH + H+ (R01061, EC 1.2.1.12). Catalysed by glyceraldehyde 3-phosphate dehydrogenase (phosphorylating): EAO82_14110.
(4) D-Glyceraldehyde 3-phosphate <=> Glycerone phosphate (R01015, EC 5.3.1.1). Catalysed by triosephosphate isomerase (TIM): EAO82_04465.
(5) D-Glyceraldehyde 3-phosphate + Glycerone phosphate <=> D-Fructose 1,6-bisphosphate. D-Fructose 1,6-bisphosphate <=> Glycerone phosphate + D-Glyceraldehyde 3-phosphate (R01068, EC 4.1.2.13). Catalysed by fructose-bisphosphate aldolase, class II: fba (EAO82_19420).
(6) D-Fructose 1,6-bisphosphate <=> D-Fructose 6-phosphate. Reaction R00762. No gene is listed for this step.
(7) D-Fructose 6-phosphate + D-Glyceraldehyde 3-phosphate <=> D-Erythrose 4-phosphate + D-Xylulose 5-phosphate. Reaction R01067 (tkt), as in step 1 of module M00007.
(8) D-Erythrose 4-phosphate + Glycerone phosphate <=> Sedoheptulose 1,7-bisphosphate. Sedoheptulose 1,7-bisphosphate <=> Glycerone phosphate + D-Erythrose 4-phosphate (R01829, EC 4.1.2.13). Catalysed by fructose-bisphosphate aldolase, class II: fba.
(9) From the product of step 7: D-Erythrose 4-phosphate + D-Fructose 6-phosphate <=> Sedoheptulose 7-phosphate + D-Glyceraldehyde 3-phosphate. Reaction R08575 (tal), as in step 2 of module M00007.
(10) From the product of step 8: Sedoheptulose 1,7-bisphosphate <=> Sedoheptulose 7-phosphate. Reaction R01845. No gene is listed for this step.
(11) Sedoheptulose 7-phosphate + D-Glyceraldehyde 3-phosphate <=> D-Ribose 5-phosphate + D-Xylulose 5-phosphate. Reaction R01641 (tkt), as in step 3 of module M00007.
(12) D-Ribose 5-phosphate <=> D-Ribulose 5-phosphate. Reaction R01056 (rpiA), as in step 5 of module M00007.
(13) From the product of step 11: D-Xylulose 5-phosphate <=> D-Ribulose 5-phosphate. Reaction R01529 (EAO82_19555), as in step 4 of module M00007.
(14) D-Ribulose 5-phosphate <=> D-Ribulose 1,5-bisphosphate. Reaction R01523. No gene is listed for this step.

Reductive citrate cycle (Arnon-Buchanan cycle) (module M00173, partly present):
(1) Acetyl-CoA <=> Pyruvate. Reaction R01196 or R10866. No gene is listed for this step.
(2) Pyruvate <=> Phosphoenolpyruvate. ATP + Pyruvate + H2O <=> AMP + Phosphoenolpyruvate + Orthophosphate (R00199, EC 2.7.9.2). Catalysed by pyruvate, water dikinase: EAO82_13035.
(3) Phosphoenolpyruvate <=> Oxaloacetate. Orthophosphate + Oxaloacetate <=> H2O + Phosphoenolpyruvate + CO2 (R00345, EC 4.1.1.31). Catalysed by phosphoenolpyruvate carboxylase: EAO82_06400.
Alternative to steps 2-3: Pyruvate <=> Oxaloacetate. ATP + Pyruvate + HCO3- <=> ADP + Orthophosphate + Oxaloacetate (R00344, EC 6.4.1.1). Catalysed by pyruvate carboxylase subunit A: EAO82_02235; pyruvate carboxylase subunit B: oadA (EAO82_02230).
(4) Oxaloacetate <=> (S)-Malate. Reaction R00342. No gene is listed for this step.
(5) (S)-Malate <=> Fumarate. Reaction R01082 (EAO82_16395, fumC), as in step 7 of module M00982.
(6) Fumarate <=> Succinate. Reaction R02164 (EAO82_10760, EAO82_10765, sdhC, sdhD), as in step 6 of module M00982.
(7) Succinate <=> Succinyl-CoA. ATP + Succinate + CoA <=> ADP + Orthophosphate + Succinyl-CoA (R00405, EC 6.2.1.5). Catalysed by succinyl-CoA synthetase alpha subunit: sucD (EAO82_10790); succinyl-CoA synthetase beta subunit: EAO82_10785.
(8) Succinyl-CoA <=> 2-Oxoglutarate. Reaction R01197. No gene is listed for this step.
(9) 2-Oxoglutarate <=> Isocitrate. Isocitrate + NADP+ <=> 2-Oxoglutarate + CO2 + NADPH + H+ (R00267, EC 1.1.1.42). Catalysed by isocitrate dehydrogenase: EAO82_12955.
(10) Isocitrate <=> cis-Aconitate. Isocitrate <=> cis-Aconitate + H2O (R01900, EC 4.2.1.3). Catalysed by aconitate hydratase: acnA; aconitate hydratase 2 / 2-methylisocitrate dehydratase: acnB.
(11) cis-Aconitate <=> Citrate. Citrate <=> cis-Aconitate + H2O (R01325, EC 4.2.1.3). Catalysed by aconitate hydratase: acnA; aconitate hydratase 2 / 2-methylisocitrate dehydratase: acnB.
(12) Citrate <=> (3S)-Citryl-CoA. Reaction R01322. No gene is listed for this step.
(13) (3S)-Citryl-CoA <=> Oxaloacetate + Acetyl-CoA. Reaction R00354. No gene is listed for this step.

Lysine degradation, bacteria, L-lysine => glutarate => succinate/acetyl-CoA (module M00957, partly present):
(1) L-Lysine <=> 5-Aminopentanamide. Reaction R00449. No gene is listed for this step.
(2) 5-Aminopentanamide <=> 5-Aminopentanoate. Reaction R02273. No gene is listed for this step.
(3) 5-Aminopentanoate <=> 5-Oxopentanoate. 5-Aminopentanoate + 2-Oxoglutarate <=> 5-Oxopentanoate + L-Glutamate (R02274, EC 2.6.1.48). Catalysed by 5-aminovalerate/4-aminobutyrate aminotransferase: EAO82_00070.
(4) 5-Oxopentanoate <=> Glutarate. 5-Oxopentanoate + NAD+ + H2O <=> Glutarate + NADH + H+ (R02401, EC 1.2.1.20). Catalysed by succinate-semialdehyde dehydrogenase / glutarate-semialdehyde dehydrogenase: EAO82_00075, EAO82_06140, EAO82_10260.
(5) Glutarate + 2-Oxoglutarate <=> (S)-2-Hydroxyglutarate + Succinate. Reaction R12216. No gene is listed for this step.
(6) (S)-2-Hydroxyglutarate <=> 2-Oxoglutarate. Reaction R12217. No gene is listed for this step.
(7) From the product of step 4: Glutarate <=> Glutaryl-CoA. Glutarate + Succinyl-CoA <=> Glutaryl-CoA + Succinate (R13035, EC 2.8.3.-). Catalysed by glutaryl-CoA transferase: EAO82_19505.
(8) Glutaryl-CoA <=> Crotonoyl-CoA. Glutaryl-CoA + Electron-transferring flavoprotein <=> Crotonoyl-CoA + Reduced electron-transferring flavoprotein + CO2 (R02488, EC 1.3.8.6). Catalysed by glutaryl-CoA dehydrogenase: EAO82_19510.
(9) Crotonoyl-CoA <=> (S)-3-Hydroxybutanoyl-CoA. (S)-3-Hydroxybutanoyl-CoA <=> Crotonoyl-CoA + H2O (R03026, EC 4.2.1.17). Catalysed by 3-hydroxyacyl-CoA dehydrogenase / enoyl-CoA hydratase / 3-hydroxybutyryl-CoA epimerase: EAO82_04795, EAO82_08340; 3-hydroxyacyl-CoA dehydrogenase / enoyl-CoA hydratase / 3-hydroxybutyryl-CoA epimerase / enoyl-CoA isomerase: fadB (EAO82_14185).
(10) (S)-3-Hydroxybutanoyl-CoA <=> Acetoacetyl-CoA. (S)-3-Hydroxybutanoyl-CoA + NAD+ <=> Acetoacetyl-CoA + NADH + H+ (R01975, EC 1.1.1.35). Catalysed by 3-hydroxyacyl-CoA dehydrogenase / enoyl-CoA hydratase / 3-hydroxybutyryl-CoA epimerase: EAO82_04795, EAO82_08340; 3-hydroxyacyl-CoA dehydrogenase / enoyl-CoA hydratase / 3-hydroxybutyryl-CoA epimerase / enoyl-CoA isomerase: fadB; 3-hydroxyacyl-CoA dehydrogenase: EAO82_02700.
(11) Acetoacetyl-CoA <=> Acetyl-CoA. 2 Acetyl-CoA <=> CoA + Acetoacetyl-CoA (R00238, EC 2.3.1.16, 2.3.1.9). Catalysed by acetyl-CoA C-acetyltransferase: EAO82_04800, EAO82_04830, EAO82_08335, EAO82_08930, EAO82_16000, EAO82_18655; acetyl-CoA acyltransferase: EAO82_08010, EAO82_09280, fadA (EAO82_14180).

Assimilatory sulfate reduction, sulfate => H2S (module M00176, partly present):
(1) Sulfate <=> Adenylyl sulfate. ATP + Sulfate <=> Diphosphate + Adenylyl sulfate (R00529, EC 2.7.7.4). Catalysed by bifunctional enzyme CysN/CysC: cysN (EAO82_05750); sulfate adenylyltransferase subunit 2: cysD (EAO82_05745).
(2) Adenylyl sulfate <=> 3'-Phosphoadenylyl sulfate. ATP + Adenylyl sulfate <=> ADP + 3'-Phosphoadenylyl sulfate (R00509, EC 2.7.1.25). Catalysed by bifunctional enzyme CysN/CysC: cysN.
(3) 3'-Phosphoadenylyl sulfate <=> Sulfite. Thioredoxin + 3'-Phosphoadenylyl sulfate <=> Thioredoxin disulfide + Sulfite + Adenosine 3',5'-bisphosphate (R02021, EC 1.8.4.8). Catalysed by phosphoadenosine phosphosulfate reductase: EAO82_14705.
(4) Sulfite <=> Hydrogen sulfide. Hydrogen sulfide + 3 NADP+ + 3 H2O <=> Sulfite + 3 NADPH + 3 H+ (R00858, EC 1.8.1.2). Catalysed by sulfite reductase (NADPH) hemoprotein beta-component: EAO82_14230, EAO82_20380.

Further reactions:
Acetyl-CoA <=> Malonyl-CoA. ATP + Acetyl-CoA + HCO3- <=> ADP + Orthophosphate + Malonyl-CoA (R00742, EC 6.4.1.2). Catalysed by acetyl-CoA carboxylase, biotin carboxylase subunit: accC (EAO82_17335); acetyl-CoA carboxylase carboxyl transferase subunit alpha: accA (EAO82_06590); acetyl-CoA carboxylase carboxyl transferase subunit beta: EAO82_11565; acetyl-CoA carboxylase biotin carboxyl carrier protein: EAO82_17330.
3-Hydroxypropionyl-CoA <=> Propenoyl-CoA. 3-Hydroxypropionyl-CoA <=> Propenoyl-CoA + H2O (R03045, EC 4.2.1.17). Catalysed by 3-hydroxyacyl-CoA dehydrogenase / enoyl-CoA hydratase / 3-hydroxybutyryl-CoA epimerase: EAO82_04795, EAO82_08340; 3-hydroxyacyl-CoA dehydrogenase / enoyl-CoA hydratase / 3-hydroxybutyryl-CoA epimerase / enoyl-CoA isomerase: fadB.
Propenoyl-CoA <=> Propanoyl-CoA. Propanoyl-CoA + NADP+ <=> Propenoyl-CoA + NADPH + H+ (R00919, EC 1.3.1.-). Catalysed by acrylyl-CoA reductase (NADPH): EAO82_14490.
Homoisocitrate <=> 2-Oxoadipate. Homoisocitrate + NAD+ <=> 2-Oxoadipate + CO2 + NADH + H+ (R01934, EC 1.1.1.87). Catalysed by homoisocitrate dehydrogenase: EAO82_05040.
(R)-3-Hydroxybutanoyl-CoA <=> Crotonoyl-CoA. (R)-3-Hydroxybutanoyl-CoA <=> Crotonoyl-CoA + H2O (R03027, EC 4.2.1.55). Catalysed by 3-hydroxybutyryl-CoA dehydratase: EAO82_11760.
Oxaloacetate + Acetyl-CoA <=> Citrate. Citrate + CoA <=> Acetyl-CoA + H2O + Oxaloacetate (R00351, EC 2.3.3.1, 2.3.3.5). Catalysed by citrate synthase: gltA (EAO82_10745); 2-methylcitrate synthase: EAO82_14670.
Isocitrate <=> Oxalosuccinate. Isocitrate + NADP+ <=> Oxalosuccinate + NADPH + H+ (R01899, EC 1.1.1.42). Catalysed by isocitrate dehydrogenase: EAO82_12955.
Oxalosuccinate <=> 2-Oxoglutarate. Oxalosuccinate <=> 2-Oxoglutarate + CO2 (R00268, EC 1.1.1.42). Catalysed by isocitrate dehydrogenase: EAO82_12955.
2-Oxoglutarate <=> L-Glutamate. L-Glutamate + NADP+ + H2O <=> 2-Oxoglutarate + Ammonia + NADPH + H+ (R00248, EC 1.4.1.13, 1.4.1.4). Catalysed by glutamate dehydrogenase (NADP+): EAO82_17800; glutamate synthase (NADPH) large chain: EAO82_20130; glutamate synthase (NADPH) small chain: EAO82_20125.
Glycine <=> L-Serine. 5,10-Methylenetetrahydrofolate + Glycine + H2O <=> Tetrahydrofolate + L-Serine (R00945, EC 2.1.2.1). Catalysed by glycine hydroxymethyltransferase: EAO82_17785.
Hydroxypyruvate <=> D-Glycerate. D-Glycerate + NAD+ <=> Hydroxypyruvate + NADH + H+ (R01388, EC 1.1.1.29). Catalysed by glycerate dehydrogenase: EAO82_05205.
D-Glycerate <=> 2-Phospho-D-glycerate. D-Glycerate + ATP <=> 2-Phospho-D-glycerate + ADP (R08572, EC 2.7.1.165). Catalysed by glycerate 2-kinase: EAO82_02285.
2-Phospho-D-glycerate <=> Phosphoenolpyruvate. 2-Phospho-D-glycerate <=> Phosphoenolpyruvate + H2O (R00658, EC 4.2.1.11). Catalysed by enolase 1/2/3: EAO82_06610.
trans-Cinnamate <=> cis-3-(3-Carboxyethenyl)-3,5-cyclohexadiene-1,2-diol. trans-Cinnamate + Oxygen + NADH + H+ <=> cis-3-(3-Carboxyethenyl)-3,5-cyclohexadiene-1,2-diol + NAD+ (R06783, EC 1.14.12.19). Catalysed by 3-phenylpropionate/trans-cinnamate dioxygenase ferredoxin reductase component: EAO82_09135.
5-Carboxy-2-pentenoyl-CoA <=> (3S)-3-Hydroxyadipyl-CoA. 5-Carboxy-2-pentenoyl-CoA + H2O <=> (3S)-3-Hydroxyadipyl-CoA (R06942, EC 4.2.1.17). Catalysed by 3-hydroxyacyl-CoA dehydrogenase / enoyl-CoA hydratase / 3-hydroxybutyryl-CoA epimerase: EAO82_04795, EAO82_08340; 3-hydroxyacyl-CoA dehydrogenase / enoyl-CoA hydratase / 3-hydroxybutyryl-CoA epimerase / enoyl-CoA isomerase: fadB.
(3S)-3-Hydroxyadipyl-CoA <=> 3-Oxoadipyl-CoA. (3S)-3-Hydroxyadipyl-CoA + NAD+ <=> 3-Oxoadipyl-CoA + NADH + H+ (R06941, EC 1.1.1.157, 1.1.1.35). Catalysed by 3-hydroxybutyryl-CoA dehydrogenase: EAO82_00655, EAO82_02735, EAO82_09275; 3-hydroxyacyl-CoA dehydrogenase / enoyl-CoA hydratase / 3-hydroxybutyryl-CoA epimerase: EAO82_04795, EAO82_08340; 3-hydroxyacyl-CoA dehydrogenase / enoyl-CoA hydratase / 3-hydroxybutyryl-CoA epimerase / enoyl-CoA isomerase: fadB.
3-Oxoadipyl-CoA <=> Succinyl-CoA. Succinyl-CoA + Acetyl-CoA <=> CoA + 3-Oxoadipyl-CoA (R00829, EC 2.3.1.16). Catalysed by acetyl-CoA acyltransferase: EAO82_08010, EAO82_09280, fadA.
Acetate <=> Acetyl-CoA. ATP + Acetate + CoA <=> AMP + Diphosphate + Acetyl-CoA (R00235, EC 6.2.1.1). Catalysed by acetyl-CoA synthetase: acs (EAO82_04835).
10-Formyltetrahydrofolate <=> 5,10-Methenyltetrahydrofolate. 5,10-Methenyltetrahydrofolate + H2O <=> 10-Formyltetrahydrofolate + H+ (R01655, EC 3.5.4.9). Catalysed by methylenetetrahydrofolate dehydrogenase (NADP+) / methenyltetrahydrofolate cyclohydrolase: folD (EAO82_14650).
5,10-Methenyltetrahydrofolate <=> 5,10-Methylenetetrahydrofolate. 5,10-Methylenetetrahydrofolate + NADP+ <=> 5,10-Methenyltetrahydrofolate + NADPH (R01220, EC 1.5.1.5). Catalysed by methylenetetrahydrofolate dehydrogenase (NADP+) / methenyltetrahydrofolate cyclohydrolase: folD.
5,10-Methylenetetrahydrofolate <=> 5-Methyltetrahydrofolate. 5-Methyltetrahydrofolate + NAD+ <=> 5,10-Methylenetetrahydrofolate + NADH + H+ (R07168, EC 1.5.1.54). Catalysed by methylenetetrahydrofolate reductase (NADH): metF (EAO82_19460).
3-Oxopropanoate <=> Acetyl-CoA. 3-Oxopropanoate + CoA + NAD+ <=> Acetyl-CoA + CO2 + NADH + H+ (R00705, EC 1.2.1.18, 1.2.1.27). Catalysed by malonate-semialdehyde dehydrogenase (acetylating) / methylmalonate-semialdehyde dehydrogenase: mmsA (EAO82_00120).
3-Oxopropanoate <=> Acetyl-CoA. 3-Oxopropanoate + CoA + NADP+ <=> Acetyl-CoA + CO2 + NADPH + H+ (R00706, EC 1.2.1.18). Catalysed by malonate-semialdehyde dehydrogenase (acetylating) / methylmalonate-semialdehyde dehydrogenase: mmsA.
D-Fructose 6-phosphate <=> D-Fructose 1,6-bisphosphate. ATP + D-Fructose 6-phosphate <=> ADP + D-Fructose 1,6-bisphosphate (R00756, EC 2.7.1.11). Catalysed by ATP-dependent phosphofructokinase / diphosphate-dependent phosphofructokinase: EAO82_17275.
Oxaloacetate <=> Phosphoenolpyruvate. ATP + Oxaloacetate <=> ADP + Phosphoenolpyruvate + CO2 (R00341, EC 4.1.1.49). Catalysed by phosphoenolpyruvate carboxykinase (ATP): EAO82_18890.
(S)-Malate <=> Pyruvate + CO2. (S)-Malate + NADP+ <=> Pyruvate + CO2 + NADPH + H+ (R00216, EC 1.1.1.40). Catalysed by malate dehydrogenase (oxaloacetate-decarboxylating)(NADP+): EAO82_03310.
2-Oxo-2,3-dihydrofuran-5-acetate <=> 3-Oxoadipate. 2-Oxo-2,3-dihydrofuran-5-acetate + H2O <=> 3-Oxoadipate (R02991, EC 3.1.1.24). Catalysed by 3-oxoadipate enol-lactonase: EAO82_11825.
3-(Methylthio)propanoyl-CoA <=> 3-(Methylthio)acryloyl-CoA. 3-(Methylthio)propanoyl-CoA + Acceptor <=> 3-(Methylthio)acryloyl-CoA + Reduced acceptor (R11130, EC 1.3.99.41). Catalysed by 3-(methylsulfanyl)propanoyl-CoA dehydrogenase: EAO82_05610, EAO82_20100, EAO82_20105.
Thiosulfate <=> Tetrathionate. 2 Thiosulfate + 2 Ferricytochrome c <=> Tetrathionate + 2 Ferrocytochrome c (R00029, EC 1.8.2.2). Catalysed by thiosulfate dehydrogenase: EAO82_07365.
Acetaldehyde <=> Acetate. Acetaldehyde + NAD+ + H2O <=> Acetate + NADH + H+ (R00710, EC 1.2.1.3). Catalysed by aldehyde dehydrogenase (NAD+): EAO82_00345, EAO82_09170, EAO82_13165.
Acetaldehyde <=> Acetate. Acetaldehyde + NADP+ + H2O <=> Acetate + NADPH + H+ (R00711, EC 1.2.1.-). Catalysed by aldehyde dehydrogenase: EAO82_12145, EAO82_12590.
Glycolate <=> Glyoxylate. Glycolate + Oxygen <=> Glyoxylate + Hydrogen peroxide (R00475, EC 1.1.3.15). Catalysed by glycolate dehydrogenase FAD-linked subunit: glcD (EAO82_16370); glycolate dehydrogenase FAD-binding subunit: glcE (EAO82_16375); glycolate dehydrogenase iron-sulfur subunit: EAO82_16380.
Glycolate <=> Glyoxylate. Glycolate + Acceptor <=> Glyoxylate + Reduced acceptor (R00476, EC 1.1.99.14). Catalysed by glycolate dehydrogenase FAD-linked subunit: glcD; glycolate dehydrogenase FAD-binding subunit: glcE; glycolate dehydrogenase iron-sulfur subunit: EAO82_16380.
Glycolate <=> Glyoxylate. Glycolate + NAD+ <=> Glyoxylate + NADH + H+ (R00717, EC 1.1.1.29). Catalysed by glycerate dehydrogenase: EAO82_05205.
(S)-Malate <=> Glyoxylate. (S)-Malate + CoA <=> Acetyl-CoA + H2O + Glyoxylate (R00472, EC 2.3.3.9). Catalysed by malate synthase: EAO82_16390, EAO82_19260.
Pyruvate <=> Phosphoenolpyruvate. ATP + Pyruvate <=> ADP + Phosphoenolpyruvate (R00200, EC 2.7.1.40). Catalysed by pyruvate kinase: pyk (EAO82_16355).
Pyruvate <=> Acetyl-CoA. Pyruvate + CoA + NAD+ <=> Acetyl-CoA + CO2 + NADH + H+ (R00209, EC 1.2.1.104). Catalysed by pyruvate dehydrogenase E1 component: aceE (EAO82_17725); dihydrolipoyl dehydrogenase: lpdA (EAO82_10780); pyruvate dehydrogenase E2 component (dihydrolipoyllysine-residue acetyltransferase): aceF (EAO82_17730).
Succinate semialdehyde <=> Succinate. Succinate semialdehyde + NAD+ + H2O <=> Succinate + NADH + H+ (R00713, EC 1.2.1.16). Catalysed by succinate-semialdehyde dehydrogenase / glutarate-semialdehyde dehydrogenase: EAO82_00075, EAO82_06140, EAO82_10260.
Succinate semialdehyde <=> Succinate. Succinate semialdehyde + NADP+ + H2O <=> Succinate + NADPH + H+ (R00714, EC 1.2.1.16, 1.2.1.79). Catalysed by succinate-semialdehyde dehydrogenase / glutarate-semialdehyde dehydrogenase: EAO82_00075, EAO82_06140, EAO82_10260.
